One subsystem of v1 (niazchebuet/mazie_CH), a genome-scale metabolic model of Zea mays: 33 reactions and 164 genes (part 1 of 3).
The model file names no subsystems; reactions are grouped by the subsystem or pathway that their identifiers have in BiGG, VMH, KEGG or MetaCyc, so a group may be only a fragment of its pathway.

reaction | equation | compartment | EC | gene rule | PMID
delta2-isopentenyl-diphosphate tRNA isopentenyltransferase | tRNA + Dimethylallyl Diphosphate -> Diphosphate + tRNA Containing 6-Isopentenyladenosine |  Bundle sheath cytosol | - | LOC103636191 or IPT4 or LOC103636191 or LOC100174970 or LOC103636191 or LOC103630695 or LOC103636191 or AC210013.4_FGP005 or LOC103636191 or LOC103651988 or LOC103636191 or LOC100158231 or LOC103636191 or LOC103651327 or LOC103636191 or LOC103646537 or LOC103636191 or LOC103649047 or LOC103636191 or LOC103644233 or IPT4 or LOC100174970 or IPT4 or LOC103630695 or IPT4 or AC210013.4_FGP005 or IPT4 or LOC103651988 or IPT4 or LOC100158231 or IPT4 or LOC103651327 or IPT4 or LOC103646537 or IPT4 or LOC103649047 or IPT4 or LOC103644233 or LOC100174970 or LOC103630695 or LOC100174970 or AC210013.4_FGP005 or LOC100174970 or LOC103651988 or LOC100174970 or LOC100158231 or LOC100174970 or LOC103651327 or LOC100174970 or LOC103646537 or LOC100174970 or LOC103649047 or LOC100174970 or LOC103644233 or LOC103630695 or AC210013.4_FGP005 or LOC103630695 or LOC103651988 or LOC103630695 or LOC100158231 or LOC103630695 or LOC103651327 or LOC103630695 or LOC103646537 or LOC103630695 or LOC103649047 or LOC103630695 or LOC103644233 or AC210013.4_FGP005 or LOC103651988 or AC210013.4_FGP005 or LOC100158231 or AC210013.4_FGP005 or LOC103651327 or AC210013.4_FGP005 or LOC103646537 or AC210013.4_FGP005 or LOC103649047 or AC210013.4_FGP005 or LOC103644233 or LOC103651988 or LOC100158231 or LOC103651988 or LOC103651327 or LOC103651988 or LOC103646537 or LOC103651988 or LOC103649047 or LOC103651988 or LOC103644233 or LOC100158231 or LOC103651327 or LOC100158231 or LOC103646537 or LOC100158231 or LOC103649047 or LOC100158231 or LOC103644233 or LOC103651327 or LOC103646537 or LOC103651327 or LOC103649047 or LOC103651327 or LOC103644233 or LOC103646537 or LOC103649047 or LOC103646537 or LOC103644233 or LOC103649047 or LOC103644233 | -
rxn07866 | tRNA Containing 6-Isopentenyladenosine -> Cis-Prenyl-tRNA |  Bundle sheath cytosol | - | - | -
rxn07867 | Cis-Prenyl-tRNA -> Cis-Zeatin Riboside Monophosphate |  Bundle sheath cytosol | - | - | -
rxn07868 | H2O + Cis-Zeatin Riboside Monophosphate -> Orthophosphate + Cis-Zeatin Riboside |  Bundle sheath cytosol | - | - | -
rxn07869 | H2O + Cis-Zeatin Riboside -> D-Ribose + Cis-Zeatin |  Bundle sheath cytosol | - | - | -
rxn07861 | H2O + Isopentenyl Adenosine <-> D-Ribose + N6-(Delta2-Isopentenyl)-Adenine |  Bundle sheath cytosol | - | - | -
rxn07862 | H2O + Trans-Zeatin Riboside <-> D-Ribose + Zeatin |  Bundle sheath cytosol | - | - | -
N6-dimethylallyladenine (acceptor) oxidoreductase | H2O + Acceptor + N6-(Delta2-Isopentenyl)-Adenine <-> Donor-H2 + Adenine + 3-Methyl-2-Butenal |  Bundle sheath cytosol | - | LOC103641859 or LOC103640050 or LOC103641859 or LOC100526749 or LOC103641859 or LOC542056 or LOC103641859 or LOC100526752 or LOC103641859 or GRMZM2G170446 or LOC103641859 or LOC100526747 or LOC103641859 or LOC100526747 or LOC103641859 or LOC103654801 or LOC103641859 or LOC542585 or LOC103641859 or LOC542507 or LOC103641859 or LOC100272805 or LOC103641859 or LOC100526753 or LOC103641859 or LOC100280446 or LOC103641859 or LOC100526750 or LOC103640050 or LOC100526749 or LOC103640050 or LOC542056 or LOC103640050 or LOC100526752 or LOC103640050 or GRMZM2G170446 or LOC103640050 or LOC100526747 or LOC103640050 or LOC100526747 or LOC103640050 or LOC103654801 or LOC103640050 or LOC542585 or LOC103640050 or LOC542507 or LOC103640050 or LOC100272805 or LOC103640050 or LOC100526753 or LOC103640050 or LOC100280446 or LOC103640050 or LOC100526750 or LOC100526749 or LOC542056 or LOC100526749 or LOC100526752 or LOC100526749 or GRMZM2G170446 or LOC100526749 or LOC100526747 or LOC100526749 or LOC100526747 or LOC100526749 or LOC103654801 or LOC100526749 or LOC542585 or LOC100526749 or LOC542507 or LOC100526749 or LOC100272805 or LOC100526749 or LOC100526753 or LOC100526749 or LOC100280446 or LOC100526749 or LOC100526750 or LOC542056 or LOC100526752 or LOC542056 or GRMZM2G170446 or LOC542056 or LOC100526747 or LOC542056 or LOC100526747 or LOC542056 or LOC103654801 or LOC542056 or LOC542585 or LOC542056 or LOC542507 or LOC542056 or LOC100272805 or LOC542056 or LOC100526753 or LOC542056 or LOC100280446 or LOC542056 or LOC100526750 or LOC100526752 or GRMZM2G170446 or LOC100526752 or LOC100526747 or LOC100526752 or LOC100526747 or LOC100526752 or LOC103654801 or LOC100526752 or LOC542585 or LOC100526752 or LOC542507 or LOC100526752 or LOC100272805 or LOC100526752 or LOC100526753 or LOC100526752 or LOC100280446 or LOC100526752 or LOC100526750 or GRMZM2G170446 or LOC100526747 or GRMZM2G170446 or LOC100526747 or GRMZM2G170446 or LOC103654801 or GRMZM2G170446 or LOC542585 or GRMZM2G170446 or LOC542507 or GRMZM2G170446 or LOC100272805 or GRMZM2G170446 or LOC100526753 or GRMZM2G170446 or LOC100280446 or GRMZM2G170446 or LOC100526750 or LOC100526747 or LOC100526747 or LOC100526747 or LOC103654801 or LOC100526747 or LOC542585 or LOC100526747 or LOC542507 or LOC100526747 or LOC100272805 or LOC100526747 or LOC100526753 or LOC100526747 or LOC100280446 or LOC100526747 or LOC100526750 or LOC100526747 or LOC103654801 or LOC100526747 or LOC542585 or LOC100526747 or LOC542507 or LOC100526747 or LOC100272805 or LOC100526747 or LOC100526753 or LOC100526747 or LOC100280446 or LOC100526747 or LOC100526750 or LOC103654801 or LOC542585 or LOC103654801 or LOC542507 or LOC103654801 or LOC100272805 or LOC103654801 or LOC100526753 or LOC103654801 or LOC100280446 or LOC103654801 or LOC100526750 or LOC542585 or LOC542507 or LOC542585 or LOC100272805 or LOC542585 or LOC100526753 or LOC542585 or LOC100280446 or LOC542585 or LOC100526750 or LOC542507 or LOC100272805 or LOC542507 or LOC100526753 or LOC542507 or LOC100280446 or LOC542507 or LOC100526750 or LOC100272805 or LOC100526753 or LOC100272805 or LOC100280446 or LOC100272805 or LOC100526750 or LOC100526753 or LOC100280446 or LOC100526753 or LOC100526750 or LOC100280446 or LOC100526750 | -
delta2-isopentenyl-diphosphate tRNA isopentenyltransferase | tRNA + Dimethylallyl Diphosphate -> Diphosphate + tRNA Containing 6-Isopentenyladenosine |  Mesophyll cytosol | - | LOC103636191 or IPT4 or LOC103636191 or LOC100174970 or LOC103636191 or LOC103630695 or LOC103636191 or AC210013.4_FGP005 or LOC103636191 or LOC103651988 or LOC103636191 or LOC100158231 or LOC103636191 or LOC103651327 or LOC103636191 or LOC103646537 or LOC103636191 or LOC103649047 or LOC103636191 or LOC103644233 or IPT4 or LOC100174970 or IPT4 or LOC103630695 or IPT4 or AC210013.4_FGP005 or IPT4 or LOC103651988 or IPT4 or LOC100158231 or IPT4 or LOC103651327 or IPT4 or LOC103646537 or IPT4 or LOC103649047 or IPT4 or LOC103644233 or LOC100174970 or LOC103630695 or LOC100174970 or AC210013.4_FGP005 or LOC100174970 or LOC103651988 or LOC100174970 or LOC100158231 or LOC100174970 or LOC103651327 or LOC100174970 or LOC103646537 or LOC100174970 or LOC103649047 or LOC100174970 or LOC103644233 or LOC103630695 or AC210013.4_FGP005 or LOC103630695 or LOC103651988 or LOC103630695 or LOC100158231 or LOC103630695 or LOC103651327 or LOC103630695 or LOC103646537 or LOC103630695 or LOC103649047 or LOC103630695 or LOC103644233 or AC210013.4_FGP005 or LOC103651988 or AC210013.4_FGP005 or LOC100158231 or AC210013.4_FGP005 or LOC103651327 or AC210013.4_FGP005 or LOC103646537 or AC210013.4_FGP005 or LOC103649047 or AC210013.4_FGP005 or LOC103644233 or LOC103651988 or LOC100158231 or LOC103651988 or LOC103651327 or LOC103651988 or LOC103646537 or LOC103651988 or LOC103649047 or LOC103651988 or LOC103644233 or LOC100158231 or LOC103651327 or LOC100158231 or LOC103646537 or LOC100158231 or LOC103649047 or LOC100158231 or LOC103644233 or LOC103651327 or LOC103646537 or LOC103651327 or LOC103649047 or LOC103651327 or LOC103644233 or LOC103646537 or LOC103649047 or LOC103646537 or LOC103644233 or LOC103649047 or LOC103644233 | -
rxn07866 | tRNA Containing 6-Isopentenyladenosine -> Cis-Prenyl-tRNA |  Mesophyll cytosol | - | - | -
rxn07867 | Cis-Prenyl-tRNA -> Cis-Zeatin Riboside Monophosphate |  Mesophyll cytosol | - | - | -
rxn07868 | H2O + Cis-Zeatin Riboside Monophosphate -> Orthophosphate + Cis-Zeatin Riboside |  Mesophyll cytosol | - | - | -
rxn07869 | H2O + Cis-Zeatin Riboside -> D-Ribose + Cis-Zeatin |  Mesophyll cytosol | - | - | -
rxn07861 | H2O + Isopentenyl Adenosine <-> D-Ribose + N6-(Delta2-Isopentenyl)-Adenine |  Mesophyll cytosol | - | - | -
rxn07862 | H2O + Trans-Zeatin Riboside <-> D-Ribose + Zeatin |  Mesophyll cytosol | - | - | -
N6-dimethylallyladenine (acceptor) oxidoreductase | H2O + Acceptor + N6-(Delta2-Isopentenyl)-Adenine <-> Donor-H2 + Adenine + 3-Methyl-2-Butenal |  Mesophyll cytosol | - | LOC103641859 or LOC103640050 or LOC103641859 or LOC100526749 or LOC103641859 or LOC542056 or LOC103641859 or LOC100526752 or LOC103641859 or GRMZM2G170446 or LOC103641859 or LOC100526747 or LOC103641859 or LOC100526747 or LOC103641859 or LOC103654801 or LOC103641859 or LOC542585 or LOC103641859 or LOC542507 or LOC103641859 or LOC100272805 or LOC103641859 or LOC100526753 or LOC103641859 or LOC100280446 or LOC103641859 or LOC100526750 or LOC103640050 or LOC100526749 or LOC103640050 or LOC542056 or LOC103640050 or LOC100526752 or LOC103640050 or GRMZM2G170446 or LOC103640050 or LOC100526747 or LOC103640050 or LOC100526747 or LOC103640050 or LOC103654801 or LOC103640050 or LOC542585 or LOC103640050 or LOC542507 or LOC103640050 or LOC100272805 or LOC103640050 or LOC100526753 or LOC103640050 or LOC100280446 or LOC103640050 or LOC100526750 or LOC100526749 or LOC542056 or LOC100526749 or LOC100526752 or LOC100526749 or GRMZM2G170446 or LOC100526749 or LOC100526747 or LOC100526749 or LOC100526747 or LOC100526749 or LOC103654801 or LOC100526749 or LOC542585 or LOC100526749 or LOC542507 or LOC100526749 or LOC100272805 or LOC100526749 or LOC100526753 or LOC100526749 or LOC100280446 or LOC100526749 or LOC100526750 or LOC542056 or LOC100526752 or LOC542056 or GRMZM2G170446 or LOC542056 or LOC100526747 or LOC542056 or LOC100526747 or LOC542056 or LOC103654801 or LOC542056 or LOC542585 or LOC542056 or LOC542507 or LOC542056 or LOC100272805 or LOC542056 or LOC100526753 or LOC542056 or LOC100280446 or LOC542056 or LOC100526750 or LOC100526752 or GRMZM2G170446 or LOC100526752 or LOC100526747 or LOC100526752 or LOC100526747 or LOC100526752 or LOC103654801 or LOC100526752 or LOC542585 or LOC100526752 or LOC542507 or LOC100526752 or LOC100272805 or LOC100526752 or LOC100526753 or LOC100526752 or LOC100280446 or LOC100526752 or LOC100526750 or GRMZM2G170446 or LOC100526747 or GRMZM2G170446 or LOC100526747 or GRMZM2G170446 or LOC103654801 or GRMZM2G170446 or LOC542585 or GRMZM2G170446 or LOC542507 or GRMZM2G170446 or LOC100272805 or GRMZM2G170446 or LOC100526753 or GRMZM2G170446 or LOC100280446 or GRMZM2G170446 or LOC100526750 or LOC100526747 or LOC100526747 or LOC100526747 or LOC103654801 or LOC100526747 or LOC542585 or LOC100526747 or LOC542507 or LOC100526747 or LOC100272805 or LOC100526747 or LOC100526753 or LOC100526747 or LOC100280446 or LOC100526747 or LOC100526750 or LOC100526747 or LOC103654801 or LOC100526747 or LOC542585 or LOC100526747 or LOC542507 or LOC100526747 or LOC100272805 or LOC100526747 or LOC100526753 or LOC100526747 or LOC100280446 or LOC100526747 or LOC100526750 or LOC103654801 or LOC542585 or LOC103654801 or LOC542507 or LOC103654801 or LOC100272805 or LOC103654801 or LOC100526753 or LOC103654801 or LOC100280446 or LOC103654801 or LOC100526750 or LOC542585 or LOC542507 or LOC542585 or LOC100272805 or LOC542585 or LOC100526753 or LOC542585 or LOC100280446 or LOC542585 or LOC100526750 or LOC542507 or LOC100272805 or LOC542507 or LOC100526753 or LOC542507 or LOC100280446 or LOC542507 or LOC100526750 or LOC100272805 or LOC100526753 or LOC100272805 or LOC100280446 or LOC100272805 or LOC100526750 or LOC100526753 or LOC100280446 or LOC100526753 or LOC100526750 or LOC100280446 or LOC100526750 | -

Subsystem: Zeatin biosynthesis